A KEGG organism pathway
Organism: Planococcus sp. 11815 (Prokaryotes > Bacteria > Bacilli > Planococcus)
The steps and any description are KEGG's general ones. This genome's genes are matched to them by orthology.
Only part of this genome's gene assignments is listed here.

Reactions
* Thiamin diphosphate + 2-Oxobutanoate => 2-(alpha-Hydroxypropyl)thiamine diphosphate. 2-Oxobutanoate + Thiamin diphosphate <=> 2-(alpha-Hydroxypropyl)thiamine diphosphate + CO2 (R10996, EC 1.2.4.4). Catalysed by 2-oxoisovalerate dehydrogenase E1 component subunit beta: M1Q06_08065.
* 2-(alpha-Hydroxypropyl)thiamine diphosphate + Enzyme N6-(lipoyl)lysine <=> Enzyme N6-(S-propyldihydrolipoyl)lysine + Thiamin diphosphate (R10997, EC 1.2.4.4). Catalysed by 2-oxoisovalerate dehydrogenase E1 component subunit beta: M1Q06_08065.
* Succinate <=> Succinyl-CoA. ATP + Succinate + CoA <=> ADP + Orthophosphate + Succinyl-CoA (R00405, EC 6.2.1.5). Catalysed by succinyl-CoA synthetase alpha subunit: sucD (M1Q06_10200); succinyl-CoA synthetase beta subunit: sucC (M1Q06_10205).

This pathway is Propanoate metabolism - Planococcus sp. 11815.
KEGG pathway plao00640
Class: Metabolism > Carbohydrate metabolism
